One subsystem of 1549855.20 (emmamglass/ProbioticsAndWomensHealth), a genome-scale metabolic model of Haematospirillum jordaniae: 4 reactions and 1 gene.
The model file names no subsystems; reactions are grouped by the subsystem or pathway that their identifiers have in BiGG, VMH, KEGG or MetaCyc, so a group may be only a fragment of its pathway.

1. (-)-Limonene,NADPH:oxygen oxidoreductase (6-hydroxylating), EC 1.14.13.48
   Limonene + NADPH + O2 + H+ → (-)-trans-Carveol + H2O + NADP  (cytosol)
   Genes: ag:AAC25032

2. Carveol Dehydrogenase, EC 1.1.1.243
   NADP + (-)-trans-Carveol ⇌ Carvol + NADPH + H+  (cytosol)
   Genes: ag:AAC25032

3. (-)-Limonene,NADPH:oxygen oxidoreductase (7-hydroxylating), EC 1.14.13.49
   NADPH + O2 + H+ + Limonene → Perillyl alcohol + H2O + NADP  (cytosol)
   Genes: ag:AAC25032

4. Geranyl-Diphosphate Diphosphate-Lyase [Cyclizing, (-)-Endo-Fenchol-Forming], EC 4.2.3.10
   H2O + Geranyldiphosphate ⇌ Fenchyl alcohol + PPi + H+  (cytosol)

Subsystem: Monoterpenoid biosynthesis